ex_Meis (asaldivar93/cobra): Transport (part 3 of 5)
Organism: an organism or community that the file does not name
1368 reactions.
The model file names no subsystems; reactions are grouped by the subsystem or pathway that their identifiers have in BiGG, VMH, KEGG or MetaCyc, so a group may be only a fragment of its pathway.

571. _EX_CPD_10825_ex_Meis
   CPD_10825 [extracellular] <=> 4-Methyl-3-oxoadipate-enol-lactone [cytosol]

572. _EX_CPD_10824_ex_Meis
   CPD_10824 [extracellular] <=> (3-methyl-5-oxo-2,5-dihydrofuran-2-yl)acetic acid [cytosol]

573. _EX_CPD_10656_ex_Meis
   CPD_10656 [extracellular] <=> (2Z,4Z)-3-methylhexa-2,4-dienedioic acid [cytosol]

574. _EX_CPD_10823_ex_Meis
   CPD_10823 [extracellular] <=> (2-methyl-5-oxo-2,5-dihydrofuran-2-yl)acetic acid [cytosol]

575. _EX_4_METHYLCATECHOL_ex_Meis
   4_METHYLCATECHOL [extracellular] <=> 4-Methylcatechol [cytosol]

576. _EX_2_AMINOPHENOL_ex_Meis
   2_AMINOPHENOL [extracellular] <=> 2-AMINOPHENOL [cytosol]

577. _EX_CPD_9245_ex_Meis
   CPD_9245 [extracellular] <=> 16:1 [cytosol]

578. _EX_Cis_Delta5_dodecenoyl_ACPs_ex_Meis
   Cis_Delta5_dodecenoyl_ACPs [extracellular] <=> Cis-dodec-5-enoyl-[acyl-carrier protein] (n-C12:1) [cytosol]

579. _EX_3_oxo_cis_D7_tetradecenoyl_ACPs_ex_Meis
   3_oxo_cis_D7_tetradecenoyl_ACPs [extracellular] <=> 3-oxo-cis-D7-tetradecenoyl-ACPs [cytosol]

580. _EX_3_hydroxy_cis_D7_tetraecenoyl_ACPs_ex_Meis
   3_hydroxy_cis_D7_tetraecenoyl_ACPs [extracellular] <=> 3-hydroxy-cis-D7-tetraecenoyl-ACPs [cytosol]

581. _EX_Trans_D2_cis_D7_tetradecenoyl_ACPs_ex_Meis
   Trans_D2_cis_D7_tetradecenoyl_ACPs [extracellular] <=> a (2E,7Z)-tetradeca-2,7-dienoyl-[acp] [cytosol]

582. _EX_Cis_Delta7_tetradecenoyl_ACPs_ex_Meis
   Cis_Delta7_tetradecenoyl_ACPs [extracellular] <=> Cis-Delta7-tetradecenoyl-ACPs [cytosol]

583. _EX_3_oxo_cis_D9_hexadecenoyl_ACPs_ex_Meis
   3_oxo_cis_D9_hexadecenoyl_ACPs [extracellular] <=> 3-oxo-cis-D9-hexadecenoyl-ACPs [cytosol]

584. _EX_3_hydroxy_cis_D9_hexaecenoyl_ACPs_ex_Meis
   3_hydroxy_cis_D9_hexaecenoyl_ACPs [extracellular] <=> 3-hydroxy-cis-D9-hexaecenoyl-ACPs [cytosol]

585. _EX_Trans_D3_cis_D9_hexadecenoyl_ACPs_ex_Meis
   Trans_D3_cis_D9_hexadecenoyl_ACPs [extracellular] <=> Trans-3-cis-9-palmitoleoyl-[acyl-carrier protein] [cytosol]

586. _EX_GALACTOSE_ex_Meis
   GALACTOSE [extracellular] <=> Beta D-Galactose [cytosol]

587. _EX_ALPHA_D_GALACTOSE_ex_Meis
   ALPHA_D_GALACTOSE [extracellular] <=> D-Galactose [cytosol]

588. _EX_CPD_14553_ex_Meis
   CPD_14553 [extracellular] <=> HSCJRCZFDFQWRP-ABVWGUQPSA-L [cytosol]

589. _EX_GALACTOSE_1P_ex_Meis
   GALACTOSE_1P [extracellular] <=> Alpha-D-Galactose 1-phosphate [cytosol]

590. _EX_CPD_11984_ex_Meis
   CPD_11984 [extracellular] <=> (2Z,6Z,10Z,14Z,18Z,22Z,26Z,30Z,34E)-3,7,11,15,19,23,27,31,35,39-decamethyltetraconta-2,6,10,14,18,22,26,30,34,38-decaen-1-yl trihydrogen diphosphate [cytosol]

591. _EX_CPD_11994_ex_Meis
   CPD_11994 [extracellular] <=> (2Z,6Z,10Z,14Z,18Z,22Z,26Z,30Z,34E)-3,7,11,15,19,23,27,31,35,39-decamethyltetraconta-2,6,10,14,18,22,26,30,34,38-decaen-1-yl phosphate [cytosol]

592. _EX_GERANYL_PP_ex_Meis
   GERANYL_PP [extracellular] <=> Geranyl diphosphate [cytosol]

593. _EX_CPD_9444_ex_Meis
   CPD_9444 [extracellular] <=> (2Z,6E)-3,7,11-trimethyldodeca-2,6,10-trien-1-yl diphosphate [cytosol]

594. _EX_CPD_209_ex_Meis
   CPD_209 [extracellular] <=> UDP-N-acetylmuramoyl-L-alanyl-gamma-D-glutamyl-L-lysine [cytosol]

595. _EX_D_ALA_D_ALA_ex_Meis
   D_ALA_D_ALA [extracellular] <=> D-Alanyl-D-alanine [cytosol]

596. _EX_C3_ex_Meis
   C3 [extracellular] <=> UDP-N-acetylmuramoyl-L-alanyl-D-glutamyl-L-lysyl-D-alanyl-D-alanine [cytosol]

597. _EX_UDP_AA_GLUTAMATE_ex_Meis
   UDP_AA_GLUTAMATE [extracellular] <=> OJZCATPXPWFLHF-HPUCEMLMSA-N [cytosol]

598. _EX_D_GLT_ex_Meis
   D_GLT [extracellular] <=> D-Glutamate [cytosol]

599. _EX_CPD0_1456_ex_Meis
   CPD0_1456 [extracellular] <=> NTMMCWJNQNKACG-KBKUWGQMSA-K [cytosol]

600. _EX_UDP_N_ACETYLMURAMATE_ex_Meis
   UDP_N_ACETYLMURAMATE [extracellular] <=> NQBRVZNDBBMBLJ-MQTLHLSBSA-K [cytosol]

601. _EX_UDP_ACETYL_CARBOXYVINYL_GLUCOSAMINE_ex_Meis
   UDP_ACETYL_CARBOXYVINYL_GLUCOSAMINE [extracellular] <=> BEGZZYPUNCJHKP-DBYWSUQTSA-K [cytosol]

602. _EX_UDP_AAGM_DIAMINOHEPTANEDIOATE_ex_Meis
   UDP_AAGM_DIAMINOHEPTANEDIOATE [extracellular] <=> UDP-N-acetylmuramoyl-L-alanyl-D-gamma-glutamyl-meso-2,6-diaminopimelate [cytosol]

603. _EX_C1_ex_Meis
   C1 [extracellular] <=> UDP-N-acetylmuramoyl-L-alanyl-D-glutamyl-meso-2,6-diaminopimeloyl-D-alanyl-D-alanine [cytosol]

604. _EX_CPD_12335_ex_Meis
   CPD_12335 [extracellular] <=> 1-O-phosphonato-D-glycero-alpha-D-manno-heptopyranose [cytosol]

605. _EX_CPD_12336_ex_Meis
   CPD_12336 [extracellular] <=> GDP-D-glycero-alpha-D-manno-heptose [cytosol]

606. _EX_CPD_12334_ex_Meis
   CPD_12334 [extracellular] <=> (5R)-5-[(1R)-1-hydroxy-2-(phosphonooxy)ethyl]-1-O-phosphono-alpha-D-lyxopyranose [cytosol]

607. _EX_D_ALPHABETA_D_HEPTOSE_7_PHOSPHATE_ex_Meis
   D_ALPHABETA_D_HEPTOSE_7_PHOSPHATE [extracellular] <=> D-Glycero-D-manno-heptose 7-phosphate [cytosol]

608. _EX_CPD_13122_ex_Meis
   CPD_13122 [extracellular] <=> (3R,4S)-2,3,4-trihydroxy-3,4-dihydro-2H-pyran-6-carboxylic acid [cytosol]

609. _EX_CPD_37_ex_Meis
   CPD_37 [extracellular] <=> 5 Dehydro 4 deoxy D glucuronate [cytosol]

610. _EX_CPD_343_ex_Meis
   CPD_343 [extracellular] <=> (4S)-4,6-Dihydroxy-2,5-dioxohexanoate [cytosol]

611. _EX_Pimeloyl_ACPs_ex_Meis
   Pimeloyl_ACPs [extracellular] <=> Pimeloyl-[acyl-carrier protein] [cytosol]

612. _EX_8_AMINO_7_OXONONANOATE_ex_Meis
   8_AMINO_7_OXONONANOATE [extracellular] <=> 8-Amino-7-oxononanoate [cytosol]

613. _EX_Malonyl_acp_methyl_ester_ex_Meis
   Malonyl_acp_methyl_ester [extracellular] <=> Malonyl-[acp] methyl ester [cytosol]

614. _EX_3_Ketoglutaryl_ACP_methyl_ester_ex_Meis
   3_Ketoglutaryl_ACP_methyl_ester [extracellular] <=> 3-Ketoglutaryl-[acp] methyl ester [cytosol]

615. _EX_3_Hydroxyglutaryl_ACP_methyl_ester_ex_Meis
   3_Hydroxyglutaryl_ACP_methyl_ester [extracellular] <=> 3-Hydroxyglutaryl-[acyl-carrier protein] methyl ester [cytosol]

616. _EX_Enoylglutaryl_ACP_methyl_esters_ex_Meis
   Enoylglutaryl_ACP_methyl_esters [extracellular] <=> Enoylglutaryl-[acyl-carrier protein] methyl ester [cytosol]

617. _EX_Glutaryl_ACP_methyl_esters_ex_Meis
   Glutaryl_ACP_methyl_esters [extracellular] <=> Glutaryl-[acyl-carrier protein] methyl ester [cytosol]

618. _EX_3_Ketopimeloyl_ACP_methyl_esters_ex_Meis
   3_Ketopimeloyl_ACP_methyl_esters [extracellular] <=> 3-Ketopimeloyl-[acp] methyl ester [cytosol]

619. _EX_3_hydroxypimeloyl_ACP_methyl_esters_ex_Meis
   3_hydroxypimeloyl_ACP_methyl_esters [extracellular] <=> 3-Hydroxypimeloyl-[acyl-carrier protein] methyl ester [cytosol]

620. _EX_Enoylpimeloyl_ACP_methyl_esters_ex_Meis
   Enoylpimeloyl_ACP_methyl_esters [extracellular] <=> Enoylpimeloyl-[acyl-carrier protein] methyl ester [cytosol]

621. _EX_Pimeloyl_ACP_methyl_esters_ex_Meis
   Pimeloyl_ACP_methyl_esters [extracellular] <=> Pimeloyl-[acyl-carrier protein] methyl ester [cytosol]

622. _EX_CH4_ex_Meis
   CH4 [extracellular] <=> Methane [cytosol]

623. _EX_CDP_ex_Meis
   CDP [extracellular] <=> CDP [cytosol]

624. _EX_DCDP_ex_Meis
   DCDP [extracellular] <=> DCDP [cytosol]

625. _EX_DCTP_ex_Meis
   DCTP [extracellular] <=> DCTP [cytosol]

626. _EX_DUDP_ex_Meis
   DUDP [extracellular] <=> DUDP [cytosol]

627. _EX_DUTP_ex_Meis
   DUTP [extracellular] <=> DUTP [cytosol]

628. _EX_TDP_ex_Meis
   TDP [extracellular] <=> DTDP [cytosol]

629. _EX_CPD_313_ex_Meis
   CPD_313 [extracellular] <=> 1,3-DIAMINOPROPANE [cytosol]

630. _EX_CPD_9995_ex_Meis
   CPD_9995 [extracellular] <=> (2S)-2-ammonio-4-[(3-ammoniopropyl)ammonio]butanoate [cytosol]

631. _EX_NORSPERMIDINE_ex_Meis
   NORSPERMIDINE [extracellular] <=> 1,7-diamino-4-azaheptane [cytosol]

632. _EX_GUANOSINE_ex_Meis
   GUANOSINE [extracellular] <=> Guanosine [cytosol]

633. _EX_ADENOSINE_ex_Meis
   ADENOSINE [extracellular] <=> Adenosine [cytosol]

634. _EX_INOSINE_ex_Meis
   INOSINE [extracellular] <=> Inosine [cytosol]

635. _EX_ADENINE_ex_Meis
   ADENINE [extracellular] <=> Adenine [cytosol]

636. _EX_CPD_10797_ex_Meis
   CPD_10797 [extracellular] <=> 3-hydroxycinnamic acid [cytosol]

637. _EX_CPD_10796_ex_Meis
   CPD_10796 [extracellular] <=> 2,3-dihydroxicinnamic acid [cytosol]

638. _EX_CPD_13034_ex_Meis
   CPD_13034 [extracellular] <=> 3-[(5R,6S)-5,6-dihydroxycyclohexa-1,3-dien-1-yl]prop-2-enoic acid [cytosol]

639. _EX_CPD0_2184_ex_Meis
   CPD0_2184 [extracellular] <=> 2-Hydroxy-6-ketononatrienedioate [cytosol]

640. _EX_CPD_674_ex_Meis
   CPD_674 [extracellular] <=> Trans-Cinnamate [cytosol]

641. _EX_tRNAs_containing_epoxy_quenosine_ex_Meis
   tRNAs_containing_epoxy_quenosine [extracellular] <=> an epoxyqueuosine at position 34 of a tRNA containing GUN anticodon [cytosol]

642. _EX_tRNAs_with_queuine_ex_Meis
   tRNAs_with_queuine [extracellular] <=> a queuosine34 in tRNA [cytosol]

643. _EX_tRNA_with_7_aminomethyl_7_deazaguanine_ex_Meis
   tRNA_with_7_aminomethyl_7_deazaguanine [extracellular] <=> a 7-aminomethyl-7-deazaguanine at position 34 of a tRNA containing GUN anticodon [cytosol]

644. _EX_Guanine34_in_tRNAs_ex_Meis
   Guanine34_in_tRNAs [extracellular] <=> Guanine34-in-tRNAs [cytosol]

645. _EX_7_AMINOMETHYL_7_DEAZAGUANINE_ex_Meis
   7_AMINOMETHYL_7_DEAZAGUANINE [extracellular] <=> 7-aminomethyl-7-deazaguanine [cytosol]

646. _EX_7_CYANO_7_DEAZAGUANINE_ex_Meis
   7_CYANO_7_DEAZAGUANINE [extracellular] <=> 7-cyano-7-carbaguanine [cytosol]

647. _EX_CPD_13043_ex_Meis
   CPD_13043 [extracellular] <=> 7-deaza-7-carboxyguanine [cytosol]

648. _EX_CPD0_1699_ex_Meis
   CPD0_1699 [extracellular] <=> 6-carboxy-5,6,7,8-tetrahydropterin [cytosol]

649. _EX_P3I_ex_Meis
   P3I [extracellular] <=> Inorganic triphosphate [cytosol]

650. _EX_OCTAPRENYL_DIPHOSPHATE_ex_Meis
   OCTAPRENYL_DIPHOSPHATE [extracellular] <=> All-trans-Octaprenyl diphosphate [cytosol]

651. _EX_3_OCTAPRENYL_4_HYDROXYBENZOATE_ex_Meis
   3_OCTAPRENYL_4_HYDROXYBENZOATE [extracellular] <=> 3-Octaprenyl-4-hydroxybenzoate [cytosol]

652. _EX_2_OCTAPRENYL_6_HYDROXYPHENOL_ex_Meis
   2_OCTAPRENYL_6_HYDROXYPHENOL [extracellular] <=> 2-Octaprenyl-6-hydroxyphenol [cytosol]

653. _EX_2_OCTAPRENYL_6_METHOXYPHENOL_ex_Meis
   2_OCTAPRENYL_6_METHOXYPHENOL [extracellular] <=> 2-Octaprenyl-6-methoxyphenol [cytosol]

654. _EX_OCTAPRENYL_METHOXY_BENZOQUINONE_ex_Meis
   OCTAPRENYL_METHOXY_BENZOQUINONE [extracellular] <=> 2-Octaprenyl-6-methoxy-1,4-benzoquinol [cytosol]

655. _EX_OCTAPRENYL_METHYL_METHOXY_BENZQ_ex_Meis
   OCTAPRENYL_METHYL_METHOXY_BENZQ [extracellular] <=> 2-Octaprenyl-3-methyl-6-methoxy- 1,4-benzoquinol [cytosol]

656. _EX_CPD_9956_ex_Meis
   CPD_9956 [extracellular] <=> Ubiquinol-8 [cytosol]

657. _EX_MESACONATE_ex_Meis
   MESACONATE [extracellular] <=> (2E)-2-methylbut-2-enedioic acid [cytosol]

658. _EX_Maltodextrins_ex_Meis
   Maltodextrins [extracellular] <=> Linear maltodextrin [cytosol]

659. _EX_CPD_13166_ex_Meis
   CPD_13166 [extracellular] <=> (6S)-5-acetamido-6-[(1R,2R)-1-acetamido-2-hydroxypropyl]-3,5-dideoxy-alpha-L-threo-hex-2-ulopyranosonate [cytosol]

660. _EX_CPD_13167_ex_Meis
   CPD_13167 [extracellular] <=> CMP-N,N-diacetyllegionaminate [cytosol]

661. _EX_CPD_13165_ex_Meis
   CPD_13165 [extracellular] <=> 2,4-diacetamido-2,4,6-trideoxy-alpha-D-mannopyranose [cytosol]

662. _EX_CPD_13164_ex_Meis
   CPD_13164 [extracellular] <=> GDP-2,4-diacetamido-2,4,6-trideoxy-alpha-D-glucopyranose(2-) [cytosol]

663. _EX_CPD_13163_ex_Meis
   CPD_13163 [extracellular] <=> CPD-13163 [cytosol]

664. _EX_CPD_13162_ex_Meis
   CPD_13162 [extracellular] <=> CPD-13162 [cytosol]

665. _EX_CPD_13161_ex_Meis
   CPD_13161 [extracellular] <=> CPD-13161 [cytosol]

666. _EX_CPD_13160_ex_Meis
   CPD_13160 [extracellular] <=> CPD-13160 [cytosol]

667. _EX_GLUCOSAMINE_1P_ex_Meis
   GLUCOSAMINE_1P [extracellular] <=> D-Glucosamine 1-phosphate [cytosol]

668. _EX_D_GLUCOSAMINE_6_P_ex_Meis
   D_GLUCOSAMINE_6_P [extracellular] <=> D-Glucosamine 6-phosphate [cytosol]

669. _EX_ISO_PROPANOL_ex_Meis
   ISO_PROPANOL [extracellular] <=> 2-Propanol [cytosol]

670. _EX_Cysteine_Desulfurase_L_cysteine_ex_Meis
   Cysteine_Desulfurase_L_cysteine [extracellular] <=> Cysteine-Desulfurase-L-cysteine [cytosol]

671. _EX_L_Cysteine_Desulfurase_persulfide_ex_Meis
   L_Cysteine_Desulfurase_persulfide [extracellular] <=> L-Cysteine-Desulfurase-persulfide [cytosol]

672. _EX_Adenylated_ThiS_Proteins_ex_Meis
   Adenylated_ThiS_Proteins [extracellular] <=> Adenylated-ThiS-Proteins [cytosol]

673. _EX_Thiocarboxyadenylated_ThiS_Proteins_ex_Meis
   Thiocarboxyadenylated_ThiS_Proteins [extracellular] <=> Thiocarboxyadenylated-ThiS-Proteins [cytosol]

674. _EX_Thi_S_ex_Meis
   Thi_S [extracellular] <=> Thi-S [cytosol]

675. _EX_CPD_12279_ex_Meis
   CPD_12279 [extracellular] <=> Dehydroglycine [cytosol]

676. _EX_CPD_13575_ex_Meis
   CPD_13575 [extracellular] <=> (2R,5Z)-4-methyl-5-[2-(phosphonatooxy)ethylidene]-2,5-dihydro-1,3-thiazole-2-carboxylate [cytosol]

677. _EX_CPD_13576_ex_Meis
   CPD_13576 [extracellular] <=> 2-(2-carboxy-4-methylthiazol-5-yl)ethyl phosphate [cytosol]

678. _EX_Sulfur_Carrier_Proteins_ThiI_ex_Meis
   Sulfur_Carrier_Proteins_ThiI [extracellular] <=> Sulfur-Carrier-Proteins-ThiI [cytosol]

679. _EX_Sulfurylated_ThiI_ex_Meis
   Sulfurylated_ThiI [extracellular] <=> Sulfurylated-ThiI [cytosol]

680. _EX_CPD_108_ex_Meis
   CPD_108 [extracellular] <=> P-Cresol [cytosol]

681. _EX_CPD_21420_ex_Meis
   CPD_21420 [extracellular] <=> 5-carboxy-2-methyl-3-oxopentanoyl-CoA [cytosol]

682. _EX_CPD_21419_ex_Meis
   CPD_21419 [extracellular] <=> 7-carboxy-4-methyl-3,5-dioxoheptanoyl-CoA [cytosol]

683. _EX_CPD_21418_ex_Meis
   CPD_21418 [extracellular] <=> (3R)-7-carboxy-3-hydroxy-4-methyl-5-oxoheptanoyl-CoA [cytosol]

684. _EX_CPD_21417_ex_Meis
   CPD_21417 [extracellular] <=> (2E)-7-carboxy-4-methyl-5-oxohept-2-enoyl-CoA [cytosol]

685. _EX_CPD_21416_ex_Meis
   CPD_21416 [extracellular] <=> 7-carboxy-4-methyl-5-oxoheptanoyl-CoA [cytosol]

686. _EX_CPD_21415_ex_Meis
   CPD_21415 [extracellular] <=> 9-carboxy-6-methyl-3,7-dioxononanoyl-CoA [cytosol]

687. _EX_CPD_21414_ex_Meis
   CPD_21414 [extracellular] <=> (3R)-2-(2-carboxyethyl)-3-methyl-6-oxocyclohex-1-ene-1-carboxyl-CoA [cytosol]

688. _EX_CPD_21413_ex_Meis
   CPD_21413 [extracellular] <=> (5R,7aS)-7a-methyl-1,5-dioxo-3,5,6,7-tetrahydro-2H-indene-4-carboxyl-CoA [cytosol]

689. _EX_CPD_21412_ex_Meis
   CPD_21412 [extracellular] <=> (5R,7aS)-5-hydroxy-7a-methyl-1-oxo-3,5,6,7-tetrahydro-2H-indene-4-carboxyl-CoA [cytosol]

690. _EX_CPD_21411_ex_Meis
   CPD_21411 [extracellular] <=> 3-[(3aS,4S,5R,7aS)-5-hydroxy-7a-methyl-1-oxo-octahydro-1H-indene-4-carboxyl-CoA [cytosol]

691. _EX_CPD_13758_ex_Meis
   CPD_13758 [extracellular] <=> 3-[(3aS,4S,5R,7aS)-5-hydroxy-7a-methyl-1-oxo-octahydro-1H-inden-4-yl]-3-oxopropanoyl-CoA [cytosol]

692. _EX_CPD_13757_ex_Meis
   CPD_13757 [extracellular] <=> 3-[(3aS,4S,5R,7aS)-5-hydroxy-7a-methyl-1-oxo-octahydro-1H-inden-4-yl]-3-hydroxypropanoyl-CoA [cytosol]

693. _EX_CPD_13756_ex_Meis
   CPD_13756 [extracellular] <=> (2E)-3-[(3aS,4S,5R,7aS)-5-hydroxy-7a-methyl-1-oxo-octahydro-1H-inden-4-yl]prop-2-enoyl-CoA [cytosol]

694. _EX_CPD_13755_ex_Meis
   CPD_13755 [extracellular] <=> 3-[(3aS,4S,5R,7aS)-5-hydroxy-7a-methyl-1,5-dioxo-octahydroinden-4-yl]propanoyl-CoA(4-) [cytosol]

695. _EX_CPD_13754_ex_Meis
   CPD_13754 [extracellular] <=> 3-[(3aS,4S,7aS)-7a-methyl-1,5-dioxo-octahydro-1H-inden-4-yl]propanoyl-CoA [cytosol]

696. _EX_CPD_13711_ex_Meis
   CPD_13711 [extracellular] <=> 3-[(3aS,4S,7aS)-7a-methyl-1,5-dioxo-octahydro-1H-inden-4-yl]propanoate [cytosol]

697. _EX_CPD_665_ex_Meis
   CPD_665 [extracellular] <=> Propanal [cytosol]

698. _EX_CPD_13712_ex_Meis
   CPD_13712 [extracellular] <=> (2Z,4Z)-2-hydroxyhexa-2,4-dienoate [cytosol]

699. _EX_CPD_13722_ex_Meis
   CPD_13722 [extracellular] <=> (4S)-4-hydroxy-2-ketohexanoate [cytosol]

700. _EX_3_HYDROXY_5917_TRIOXO_45910_DISECOA_ex_Meis
   3_HYDROXY_5917_TRIOXO_45910_DISECOA [extracellular] <=> (1E,2Z)-3-hydroxy-5,9,17-trioxo-4,5:9,10-disecoandrosta-1(10),2-dien-4-oate [cytosol]

701. _EX_CPD_13709_ex_Meis
   CPD_13709 [extracellular] <=> 3,4-Dihydroxy-9,10-secoandrosta-1,3,5(10)-triene-9,17-dione [cytosol]

702. _EX_CPD_13708_ex_Meis
   CPD_13708 [extracellular] <=> (8xi)-3-hydroxy-9,10-secoandrosta-1,3,5(10)-triene-9,17-dione [cytosol]

703. _EX_FMNH2_ex_Meis
   FMNH2 [extracellular] <=> Reduced FMN [cytosol]

704. _EX_CPD_13680_ex_Meis
   CPD_13680 [extracellular] <=> 9-hydroxyandrosta-1,4-diene-3,17-dione [cytosol]

705. _EX_ANDROST4ENE_ex_Meis
   ANDROST4ENE [extracellular] <=> 4-ANDROSTENE-3-17-DIONE [cytosol]

706. _EX_CPD_13704_ex_Meis
   CPD_13704 [extracellular] <=> 1,4-Androstadiene-3,17-dione [cytosol]

707. _EX_Aminated_Amine_Donors_ex_Meis
   Aminated_Amine_Donors [extracellular] <=> Aminated-Amine-Donors [cytosol]

708. _EX_Deaminated_Amine_Donors_ex_Meis
   Deaminated_Amine_Donors [extracellular] <=> Deaminated-Amine-Donors [cytosol]

709. _EX_D_mannopyranose_ex_Meis
   D_mannopyranose [extracellular] <=> D-Mannose [cytosol]

710. _EX_CPD_9446_ex_Meis
   CPD_9446 [extracellular] <=> (2R,3S,4R,5R)-2-(hydroxymethyl)oxane-3,4,5-triol [cytosol]

711. _EX_15_ANHYDRO_D_FRUCTOSE_ex_Meis
   15_ANHYDRO_D_FRUCTOSE [extracellular] <=> 1,5-Anhydro-D-fructose [cytosol]

712. _EX_CPD_12642_ex_Meis
   CPD_12642 [extracellular] <=> a 3-oxoacid [cytosol]

713. _EX_Fatty_Acids_ex_Meis
   Fatty_Acids [extracellular] <=> a fatty acid [cytosol]

714. _EX_PROPIONYL_P_ex_Meis
   PROPIONYL_P [extracellular] <=> Propanoyl phosphate [cytosol]

715. _EX_PROPANOL_ex_Meis
   PROPANOL [extracellular] <=> 1-Propanol [cytosol]

716. _EX_UDP_N_ACETYL_2_AMINO_D_GLUCURONATE_ex_Meis
   UDP_N_ACETYL_2_AMINO_D_GLUCURONATE [extracellular] <=> (2S,3S,4R,5R,6R)-5-acetamido-6-({[({[(2R,3S,4R,5R)-5-(2,4-dioxo-3,4-dihydropyrimidin-1(2H)-yl)-3,4-dihydroxytetrahydrofuran-2-yl]methoxy}phosphinato)oxy]phosphinato}oxy)-3,4-dihydroxytetrahydro-2H-pyran-2-carboxylate [cytosol]

717. _EX_CPD_14560_ex_Meis
   CPD_14560 [extracellular] <=> FQYJGWJSECSVLP-AZKAKUJRSA-K [cytosol]

718. _EX_CPD_14562_ex_Meis
   CPD_14562 [extracellular] <=> (2S,3S,4R,5R,6R)-5-(acetylamino)-4-ammonio-6-({[({[(2R,3S,4R,5R)-5-(2,4-dioxo-3,4-dihydropyrimidin-1(2H)-yl)-3,4-dihydroxytetrahydrofuran-2-yl]methoxy}phosphinato)oxy]phosphinato}oxy)-3-hydroxytetrahydro-2H-pyran-2-carboxylate [cytosol]

719. _EX_CPD_10313_ex_Meis
   CPD_10313 [extracellular] <=> GZLIMKLKXDFTJR-LTMKHLKMSA-N [cytosol]

720. _EX_CPD_10314_ex_Meis
   CPD_10314 [extracellular] <=> GZLIMKLKXDFTJR-ZVWGYSLJSA-N [cytosol]

721. _EX_CPD_10267_ex_Meis
   CPD_10267 [extracellular] <=> Decanoyl CoA [cytosol]

722. _EX_T2_DECENOYL_COA_ex_Meis
   T2_DECENOYL_COA [extracellular] <=> Trans-Dec-2-enoyl-CoA [cytosol]

723. _EX_CPD0_2244_ex_Meis
   CPD0_2244 [extracellular] <=> (S)-3-Hydroxydecanoyl-CoA [cytosol]

724. _EX_CPD0_2123_ex_Meis
   CPD0_2123 [extracellular] <=> 3-Oxodecanoyl-CoA [cytosol]

725. _EX_CPD_3617_ex_Meis
   CPD_3617 [extracellular] <=> 1-nonanecarboxylate [cytosol]

726. _EX_CPD_7000_ex_Meis
   CPD_7000 [extracellular] <=> 2 methylpropanal [cytosol]

727. _EX_ISOBUTANOL_ex_Meis
   ISOBUTANOL [extracellular] <=> Isobutyl alcohol [cytosol]

728. _EX_CPD_13357_ex_Meis
   CPD_13357 [extracellular] <=> (R)-2,3-Dihydroxy-3-methylbutanoate [cytosol]

729. _EX_2_ACETO_LACTATE_ex_Meis
   2_ACETO_LACTATE [extracellular] <=> (S)-2-Acetolactate [cytosol]

730. _EX_DCMP_ex_Meis
   DCMP [extracellular] <=> DCMP [cytosol]

731. _EX_DEOXYCYTIDINE_ex_Meis
   DEOXYCYTIDINE [extracellular] <=> Deoxycytidine [cytosol]

732. _EX_THYMIDINE_ex_Meis
   THYMIDINE [extracellular] <=> Thymidine [cytosol]

733. _EX_DEOXYURIDINE_ex_Meis
   DEOXYURIDINE [extracellular] <=> Deoxyuridine [cytosol]

734. _EX_ADENYLOSUCC_ex_Meis
   ADENYLOSUCC [extracellular] <=> N6-(1,2-Dicarboxyethyl)-AMP [cytosol]

735. _EX_CPD_12278_ex_Meis
   CPD_12278 [extracellular] <=> N-Formyl maleamic acid [cytosol]

736. _EX_MALEAMATE_ex_Meis
   MALEAMATE [extracellular] <=> Maleamate [cytosol]

737. _EX_2_5_DIHYDROXYPYRIDINE_ex_Meis
   2_5_DIHYDROXYPYRIDINE [extracellular] <=> 2,5-Dihydroxypyridine [cytosol]

738. _EX_MALEATE_ex_Meis
   MALEATE [extracellular] <=> Maleate [cytosol]

739. _EX_DATP_ex_Meis
   DATP [extracellular] <=> DATP [cytosol]

740. _EX_DADP_ex_Meis
   DADP [extracellular] <=> DADP [cytosol]

741. _EX_Reduced_NrdH_Proteins_ex_Meis
   Reduced_NrdH_Proteins [extracellular] <=> Reduced-NrdH-Proteins [cytosol]

742. _EX_Oxidized_NrdH_Proteins_ex_Meis
   Oxidized_NrdH_Proteins [extracellular] <=> Oxidized-NrdH-Proteins [cytosol]

743. _EX_DGDP_ex_Meis
   DGDP [extracellular] <=> DGDP [cytosol]

744. _EX_DGTP_ex_Meis
   DGTP [extracellular] <=> DGTP [cytosol]

745. _EX_D_MANNONATE_ex_Meis
   D_MANNONATE [extracellular] <=> D-Mannonate [cytosol]

746. _EX_FRUCTURONATE_ex_Meis
   FRUCTURONATE [extracellular] <=> D-Fructuronate [cytosol]

747. _EX_L_arabinopyranose_ex_Meis
   L_arabinopyranose [extracellular] <=> L-Arabinose [cytosol]

748. _EX_L_arabinofuranose_ex_Meis
   L_arabinofuranose [extracellular] <=> HMFHBZSHGGEWLO-HWQSCIPKSA-N [cytosol]

749. _EX_CPD_1134_ex_Meis
   CPD_1134 [extracellular] <=> 2-Dehydro-3-deoxy-L-arabinonate [cytosol]

750. _EX_CPD_1117_ex_Meis
   CPD_1117 [extracellular] <=> L-Arabinonate [cytosol]

751. _EX_CPD_368_ex_Meis
   CPD_368 [extracellular] <=> (3R,4R,5S)-3,4-dihydroxy-5-(hydroxymethyl)oxolan-2-one [cytosol]

752. _EX_TDP_D_FUCOSAMINE_ex_Meis
   TDP_D_FUCOSAMINE [extracellular] <=> UIVJXHWSIFBBCY-FQLHZTMTSA-M [cytosol]

753. _EX_TDP_FUC4NAC_ex_Meis
   TDP_FUC4NAC [extracellular] <=> YHXQWYBLXUELDA-HYPDDMKDSA-L [cytosol]

754. _EX_SUCROSE_6P_ex_Meis
   SUCROSE_6P [extracellular] <=> 6-O-Phosphonosucrose [cytosol]

755. _EX_CPD_16467_ex_Meis
   CPD_16467 [extracellular] <=> 3-[(1-carboxylatovinyl)oxy]benzoate [cytosol]

756. _EX_CPD_13324_ex_Meis
   CPD_13324 [extracellular] <=> 3-{3-[(2R,3S,4R,5R)-5-(6-amino-9H-purin-9-yl)-3,4-dihydroxytetrahydrofuran-2-yl]propanoyl}benzoic acid [cytosol]

757. _EX_CPD_10484_ex_Meis
   CPD_10484 [extracellular] <=> De-hypoxanthine futalosine [cytosol]

758. _EX_CPD_11419_ex_Meis
   CPD_11419 [extracellular] <=> Cyclic de-hypoxanthine futalosine [cytosol]

759. _EX_CPD_11420_ex_Meis
   CPD_11420 [extracellular] <=> 1,4-dihydroxy-6-naphthoate [cytosol]

760. _EX_UNKNOWN_ex_Meis
   UNKNOWN [extracellular] <=> entidad molecular [cytosol]

761. _EX_CPD_10477_ex_Meis
   CPD_10477 [extracellular] <=> Futalosine [cytosol]

762. _EX_CPD_14845_ex_Meis
   CPD_14845 [extracellular] <=> NNXVOJHDIACVHI-DLNMIVMTSA-H [cytosol]

763. _EX_CPD_686_ex_Meis
   CPD_686 [extracellular] <=> Precorrin 8 [cytosol]

764. _EX_CPD_679_ex_Meis
   CPD_679 [extracellular] <=> Precorrin 6B [cytosol]

765. _EX_CPD_9038_ex_Meis
   CPD_9038 [extracellular] <=> 3,3',3'',3'''-[(12S,13S)-3,8,13,17-tetrakis(carboxymethyl)-13-methyl-5,10,12,13,20,24-hexahydroporphyrin-2,7,12,18-tetrayl]tetrapropanoic acid [cytosol]

766. _EX_DIHYDROSIROHYDROCHLORIN_ex_Meis
   DIHYDROSIROHYDROCHLORIN [extracellular] <=> Dihydrosirohydrochlorin [cytosol]

767. _EX_CPD_688_ex_Meis
   CPD_688 [extracellular] <=> Hydrogenobyrinate a,c diamide [cytosol]

768. _EX_CPD_689_ex_Meis
   CPD_689 [extracellular] <=> Cob(II)yrinate a,c diamide [cytosol]

769. _EX_CPD_687_ex_Meis
   CPD_687 [extracellular] <=> Hydrogenobyrinate [cytosol]

770. _EX_CPD_675_ex_Meis
   CPD_675 [extracellular] <=> Precorrin 6A [cytosol]

771. _EX_CPD_662_ex_Meis
   CPD_662 [extracellular] <=> Precorrin 5 [cytosol]

772. _EX_CPD_651_ex_Meis
   CPD_651 [extracellular] <=> Precorrin 4 [cytosol]

773. _EX_CPD_643_ex_Meis
   CPD_643 [extracellular] <=> Precorrin 3B [cytosol]

774. _EX_CPD_642_ex_Meis
   CPD_642 [extracellular] <=> Precorrin 3 A [cytosol]

775. _EX_LysW_L_ornithine_ex_Meis
   LysW_L_ornithine [extracellular] <=> LysW-L-ornithine [cytosol]

776. _EX_LysW_C_Terminal_L_Glutamate_ex_Meis
   LysW_C_Terminal_L_Glutamate [extracellular] <=> LysW-C-Terminal-L-Glutamate [cytosol]

777. _EX_LysW_L_glutamate_5_semialdehyde_ex_Meis
   LysW_L_glutamate_5_semialdehyde [extracellular] <=> LysW-L-glutamate 5-semialdehyde [cytosol]

778. _EX_LysW_L_glutamate_5_phosphate_ex_Meis
   LysW_L_glutamate_5_phosphate [extracellular] <=> LysW-L-glutamate-5-phosphate [cytosol]

779. _EX_LysW_L_glutamate_ex_Meis
   LysW_L_glutamate [extracellular] <=> LysW-L-glutamate [cytosol]

780. _EX_1_4_HYDROXYPHENYL_2_METHYLAMINOETHAN_ex_Meis
   1_4_HYDROXYPHENYL_2_METHYLAMINOETHAN [extracellular] <=> (-)-4-hydroxy-alpha-[(methylamino)methyl]benzenemethanol [cytosol]

781. _EX_HYDRPHENYLAC_CPD_ex_Meis
   HYDRPHENYLAC_CPD [extracellular] <=> 4-Hydroxyphenylacetaldehyde [cytosol]

782. _EX_METHYLAMINE_ex_Meis
   METHYLAMINE [extracellular] <=> Mma [cytosol]

783. _EX_TYRAMINE_ex_Meis
   TYRAMINE [extracellular] <=> Tyramine [cytosol]

784. _EX_CPD_58_ex_Meis
   CPD_58 [extracellular] <=> 1-(4-Hydroxyphenyl)-2-aminoethanol [cytosol]

785. _EX_34_DIHYDROXYPHENYLACETALDEHYDE_ex_Meis
   34_DIHYDROXYPHENYLACETALDEHYDE [extracellular] <=> 3,4-Dihydroxyphenylacetaldehyde [cytosol]

786. _EX_DOPAMINE_ex_Meis
   DOPAMINE [extracellular] <=> Dopamine [cytosol]

787. _EX_1_4_Mannan_ex_Meis
   1_4_Mannan [extracellular] <=> 1-4-Mannan [cytosol]

788. _EX_Short_Mannan_ex_Meis
   Short_Mannan [extracellular] <=> Short-Mannan [cytosol]

789. _EX_CPD_14017_ex_Meis
   CPD_14017 [extracellular] <=> (Glc)1 (Man)1 [cytosol]

790. _EX_CPD_13746_ex_Meis
   CPD_13746 [extracellular] <=> 4-O-beta-D-mannopyranosyl-D-mannose [cytosol]

791. _EX_DIAMINO_OH_PHOSPHORIBOSYLAMINO_PYR_ex_Meis
   DIAMINO_OH_PHOSPHORIBOSYLAMINO_PYR [extracellular] <=> 2,5-Diamino-6-(ribosylamino)-4-(3H)-pyrimidinone 5'-phosphate [cytosol]

792. _EX_2E_11Z_icosa_2_11_dienoyl_ACPs_ex_Meis
   2E_11Z_icosa_2_11_dienoyl_ACPs [extracellular] <=> 2E-11Z-icosa-2-11-dienoyl-ACPs [cytosol]

793. _EX_11Z_icos_11_enoyl_ACPs_ex_Meis
   11Z_icos_11_enoyl_ACPs [extracellular] <=> 11Z-icos-11-enoyl-ACPs [cytosol]

794. _EX_3R_11Z_3_hydroxy_icos_11_enoyl_ACPs_ex_Meis
   3R_11Z_3_hydroxy_icos_11_enoyl_ACPs [extracellular] <=> 3R-11Z-3-hydroxy-icos-11-enoyl-ACPs [cytosol]

795. _EX_11Z_3_oxo_icos_11_enoyl_ACPs_ex_Meis
   11Z_3_oxo_icos_11_enoyl_ACPs [extracellular] <=> 11Z-3-oxo-icos-11-enoyl-ACPs [cytosol]

796. _EX_Oleoyl_ACPs_ex_Meis
   Oleoyl_ACPs [extracellular] <=> Octadecenoyl-[acp] [cytosol]

797. _EX_2E_9Z_octadeca_2_9_dienoyl_ACPs_ex_Meis
   2E_9Z_octadeca_2_9_dienoyl_ACPs [extracellular] <=> 2E-9Z-octadeca-2-9-dienoyl-ACPs [cytosol]

798. _EX_3R_9Z_3_hydroxy_octadec_9_enoyl_ACPs_ex_Meis
   3R_9Z_3_hydroxy_octadec_9_enoyl_ACPs [extracellular] <=> 3R-9Z-3-hydroxy-octadec-9-enoyl-ACPs [cytosol]

799. _EX_9Z_3_oxo_octadec_9_enoyl_ACPs_ex_Meis
   9Z_3_oxo_octadec_9_enoyl_ACPs [extracellular] <=> 9Z-3-oxo-octadec-9-enoyl-ACPs [cytosol]

800. _EX_7Z_hexadec_7_enoyl_ACPs_ex_Meis
   7Z_hexadec_7_enoyl_ACPs [extracellular] <=> 7Z-hexadec-7-enoyl-ACPs [cytosol]

801. _EX_2E_7Z_hexadeca_2_7_dienoyl_ACPs_ex_Meis
   2E_7Z_hexadeca_2_7_dienoyl_ACPs [extracellular] <=> 2E-7Z-hexadeca-2-7-dienoyl-ACPs [cytosol]

802. _EX_3R_7Z_3_hydroxy_hexadec_7_enoyl_ACPs_ex_Meis
   3R_7Z_3_hydroxy_hexadec_7_enoyl_ACPs [extracellular] <=> 3R-7Z-3-hydroxy-hexadec-7-enoyl-ACPs [cytosol]

803. _EX_7Z_3_oxo_hexadec_7_enoyl_ACPs_ex_Meis
   7Z_3_oxo_hexadec_7_enoyl_ACPs [extracellular] <=> 7Z-3-oxo-hexadec-7-enoyl-ACPs [cytosol]

804. _EX_5Z_tetradec_5_enoyl_ACPs_ex_Meis
   5Z_tetradec_5_enoyl_ACPs [extracellular] <=> 5Z-tetradec-5-enoyl-ACPs [cytosol]

805. _EX_2E_5Z_tetradeca_2_5_dienoyl_ACPs_ex_Meis
   2E_5Z_tetradeca_2_5_dienoyl_ACPs [extracellular] <=> 2E-5Z-tetradeca-2-5-dienoyl-ACPs [cytosol]

806. _EX_3R_5Z_3_hydroxy_tetradec_5_enoyl_ACPs_ex_Meis
   3R_5Z_3_hydroxy_tetradec_5_enoyl_ACPs [extracellular] <=> 3R-5Z-3-hydroxy-tetradec-5-enoyl-ACPs [cytosol]

807. _EX_5Z_3_oxo_tetradec_5_enoyl_ACPs_ex_Meis
   5Z_3_oxo_tetradec_5_enoyl_ACPs [extracellular] <=> 5Z-3-oxo-tetradec-5-enoyl-ACPs [cytosol]

808. _EX_3Z_dodec_3_enoyl_ACPs_ex_Meis
   3Z_dodec_3_enoyl_ACPs [extracellular] <=> 3Z-dodec-3-enoyl-ACPs [cytosol]

809. _EX_ADP_D_GLYCERO_D_MANNO_HEPTOSE_ex_Meis
   ADP_D_GLYCERO_D_MANNO_HEPTOSE [extracellular] <=> ADP-D-glycero-D-manno-heptose [cytosol]

810. _EX_ADP_L_GLYCERO_D_MANNO_HEPTOSE_ex_Meis
   ADP_L_GLYCERO_D_MANNO_HEPTOSE [extracellular] <=> ADP-L-glycero-D-manno-heptose [cytosol]

811. _EX_D_BETA_D_HEPTOSE_17_DIPHOSPHATE_ex_Meis
   D_BETA_D_HEPTOSE_17_DIPHOSPHATE [extracellular] <=> (5R)-5-[(1R)-1-hydroxy-2-(phosphonooxy)ethyl]-1-O-phosphono-beta-D-lyxopyranose [cytosol]

812. _EX_D_BETA_D_HEPTOSE_1_P_ex_Meis
   D_BETA_D_HEPTOSE_1_P [extracellular] <=> 1-O-phosphonato-D-glycero-beta-D-manno-heptopyranose [cytosol]

813. _EX_L_ALA_GAMMA_D_GLU_DAP_ex_Meis
   L_ALA_GAMMA_D_GLU_DAP [extracellular] <=> (2S,6R)-2-azaniumyl-6-{[(4R)-4-{[(2S)-2-azaniumylpropanoyl]amino}-4-carboxylatobutanoyl]amino}heptanedioate [cytosol]

814. _EX_CPD0_1082_ex_Meis
   CPD0_1082 [extracellular] <=> CPD0-1082 [cytosol]

815. _EX_N_ACETYL_D_GLUCOSAMINE_1_P_ex_Meis
   N_ACETYL_D_GLUCOSAMINE_1_P [extracellular] <=> 1-(N-acetyl-alpha-D-glucosamine) phosphate [cytosol]

816. _EX_N_ACETYL_D_GLUCOSAMINE_6_P_ex_Meis
   N_ACETYL_D_GLUCOSAMINE_6_P [extracellular] <=> N-Acetyl-D-glucosamine 6-phosphate [cytosol]

817. _EX_CPD0_1081_ex_Meis
   CPD0_1081 [extracellular] <=> N-Acetyl-D-glucosamine(anhydrous)N-Acetylmuramic acid [cytosol]

818. _EX_N_ACETYL_D_GLUCOSAMINE_ex_Meis
   N_ACETYL_D_GLUCOSAMINE [extracellular] <=> 2-Acetamido-2-deoxy-D-glucose [cytosol]

819. _EX_CPD0_882_ex_Meis
   CPD0_882 [extracellular] <=> (2R)-2-{[(1R,2S,3R,4R,5R)-4-(acetylamino)-2-hydroxy-6,8-dioxabicyclo[3.2.1]oct-3-yl]oxy}propanoic acid [cytosol]

820. _EX_CPD0_881_ex_Meis
   CPD0_881 [extracellular] <=> N-acetylmuramate 6-phosphate [cytosol]

821. _EX_ACYL_ACP_ex_Meis
   ACYL_ACP [extracellular] <=> Acyl-[acyl-carrier protein] [cytosol]

822. _EX_KDO2_LIPID_A_ex_Meis
   KDO2_LIPID_A [extracellular] <=> KDO(2)-lipid (A) [cytosol]

823. _EX_CPD0_1189_ex_Meis
   CPD0_1189 [extracellular] <=> 4-amino-4-deoxy-alpha-L-arabinopyranosyl di-trans,octa-cis-undecaprenyl phosphate [cytosol]

824. _EX_L_ARA4N_MODIFIED_KDO2_LIPID_A_ex_Meis
   L_ARA4N_MODIFIED_KDO2_LIPID_A [extracellular] <=> (beta-L-Ara4N)2-(KDO)2-lipid A(2-) [cytosol]

825. _EX_CPD0_888_ex_Meis
   CPD0_888 [extracellular] <=> 4-deoxy-4-formamido-1-O-(hydroxy{[(2Z,6Z,10Z,14Z,18Z,22Z,26Z,30Z,34E,38E)-3,7,11,15,19,23,27,31,35,39,43-undecamethyltetratetraconta-2,6,10,14,18,22,26,30,34,38,42-undecaen-1-yl]oxy}phosphoryl)-alpha-L-arabinopyranose [cytosol]

826. _EX_UDP_L_ARA4_FORMYL_N_ex_Meis
   UDP_L_ARA4_FORMYL_N [extracellular] <=> Uridine 5''-diphospho-{beta}-4-deoxy-4-formamido-L-arabinose [cytosol]

827. _EX_5_BETA_L_THREO_PENTAPYRANOSYL_4_ULOSE__ex_Meis
   5_BETA_L_THREO_PENTAPYRANOSYL_4_ULOSE [extracellular] <=> UDP-4-keto-pyranose [cytosol]

828. _EX_UDP_4_AMINO_4_DEOXY_L_ARABINOSE_ex_Meis
   UDP_4_AMINO_4_DEOXY_L_ARABINOSE [extracellular] <=> Uridine 5''-diphospho-{beta}-4-deoxy-4-amino-L-arabinose [cytosol]

829. _EX_UDP_GLUCURONATE_ex_Meis
   UDP_GLUCURONATE [extracellular] <=> UDP-D-glucuronate [cytosol]

830. _EX_CPD0_2350_ex_Meis
   CPD0_2350 [extracellular] <=> CPD0-2350 [cytosol]

831. _EX_CPD0_2352_ex_Meis
   CPD0_2352 [extracellular] <=> CPD0-2352 [cytosol]

832. _EX_CPD0_2354_ex_Meis
   CPD0_2354 [extracellular] <=> CPD0-2354 [cytosol]

833. _EX_Ribonucleoside_Diphosphates_ex_Meis
   Ribonucleoside_Diphosphates [extracellular] <=> Ribonucleoside diphosphate [cytosol]

834. _EX_Ribonucleoside_Monophosphates_ex_Meis
   Ribonucleoside_Monophosphates [extracellular] <=> ribonucleoside 5'-monophosphate [cytosol]

835. _EX_CPD0_2353_ex_Meis
   CPD0_2353 [extracellular] <=> CPD0-2353 [cytosol]

836. _EX_tRNA_fragment_ex_Meis
   tRNA_fragment [extracellular] <=> a tRNA fragment [cytosol]

837. _EX_tRNAs_ex_Meis
   tRNAs [extracellular] <=> an uncharged tRNA [cytosol]

838. _EX_Nucleoside_Monophosphates_ex_Meis
   Nucleoside_Monophosphates [extracellular] <=> a nucleoside 5'-monophosphate [cytosol]

839. _EX_CPD0_2351_ex_Meis
   CPD0_2351 [extracellular] <=> CPD0-2351 [cytosol]

840. _EX_CPD0_2463_ex_Meis
   CPD0_2463 [extracellular] <=> 5-phosphonato-alpha-D-ribose cyclic-1,2-phosphate [cytosol]

841. _EX_CPD0_2480_ex_Meis
   CPD0_2480 [extracellular] <=> 1-O-(methylphosphinato)-5-O-phosphonato-alpha-D-ribofuranose [cytosol]

842. _EX_CPD0_2479_ex_Meis
   CPD0_2479 [extracellular] <=> UXNHAIRVTPGNPL-KVTDHHQDSA-J [cytosol]

843. _EX_CPD0_1068_ex_Meis
   CPD0_1068 [extracellular] <=> PHOSPHONOMETHYL GROUP [cytosol]